Pathway: Biosynthesis of secondary metabolites - Pseudomyrmex gracilis (graceful twig ant) (part 1 of 2)
KEGG pathway pgc01110
Organism: Pseudomyrmex gracilis (graceful twig ant) (Eukaryotes > Animals > Insects > Hymenoptera)
Derived from the reference map by orthology, which does not show that the pathway is active here.
Class: Pathway map

C5 isoprenoid biosynthesis, mevalonate pathway (module M00095, complete in this genome):
1) Acetyl-CoA <=> Acetoacetyl-CoA. 2 Acetyl-CoA <=> CoA + Acetoacetyl-CoA (R00238, EC 2.3.1.16, 2.3.1.9). Catalysed by acetyl-CoA C-acetyltransferase: Acat2 (109853444), Acat1 (109864185); acetyl-CoA acyltransferase 2: yip2 (109853588); acetyl-CoA acyltransferase: Mtpbeta (109854889).
2) Acetoacetyl-CoA + Acetyl-CoA <=> (S)-3-Hydroxy-3-methylglutaryl-CoA. (S)-3-Hydroxy-3-methylglutaryl-CoA + CoA <=> Acetyl-CoA + H2O + Acetoacetyl-CoA (R01978, EC 2.3.3.10). Catalysed by hydroxymethylglutaryl-CoA synthase: Hmgs (109857747).
3) (S)-3-Hydroxy-3-methylglutaryl-CoA <=> (R)-Mevalonate. (R)-Mevalonate + CoA + 2 NADP+ <=> (S)-3-Hydroxy-3-methylglutaryl-CoA + 2 NADPH + 2 H+ (R02082, EC 1.1.1.34). Catalysed by hydroxymethylglutaryl-CoA reductase (NADPH): Hmgcr (109859982).
4) (R)-Mevalonate <=> (R)-5-Phosphomevalonate. ATP + (R)-Mevalonate <=> ADP + (R)-5-Phosphomevalonate (R02245, EC 2.7.1.36). Catalysed by mevalonate kinase: 109862367.
5) (R)-5-Phosphomevalonate <=> (R)-5-Diphosphomevalonate. ATP + (R)-5-Phosphomevalonate <=> ADP + (R)-5-Diphosphomevalonate (R03245, EC 2.7.4.2). Catalysed by phosphomevalonate kinase: Pmvk (109857645).
6) (R)-5-Diphosphomevalonate <=> Isopentenyl diphosphate. ATP + (R)-5-Diphosphomevalonate <=> ADP + Orthophosphate + Isopentenyl diphosphate + CO2 (R01121, EC 4.1.1.33). Catalysed by diphosphomevalonate decarboxylase: Mvd (109858184).
7) Isopentenyl diphosphate <=> Dimethylallyl diphosphate (R01123, EC 5.3.3.2). Catalysed by isopentenyl-diphosphate Delta-isomerase: Idi (109857387).

C10-C20 isoprenoid biosynthesis, non-plant eukaryotes (module M00367, complete in this genome):
1) Dimethylallyl diphosphate + Isopentenyl diphosphate <=> Geranyl diphosphate. Dimethylallyl diphosphate + Isopentenyl diphosphate <=> Diphosphate + Geranyl diphosphate (R01658, EC 2.5.1.1). Catalysed by farnesyl diphosphate synthase: Fpps (109859126); geranylgeranyl diphosphate synthase, type III: qm (109860942).
2) Geranyl diphosphate + Isopentenyl diphosphate <=> trans,trans-Farnesyl diphosphate. Geranyl diphosphate + Isopentenyl diphosphate <=> Diphosphate + trans,trans-Farnesyl diphosphate (R02003, EC 2.5.1.10). Catalysed by farnesyl diphosphate synthase: Fpps; geranylgeranyl diphosphate synthase, type III: qm.
3) trans,trans-Farnesyl diphosphate + Isopentenyl diphosphate <=> Geranylgeranyl diphosphate. trans,trans-Farnesyl diphosphate + Isopentenyl diphosphate <=> Diphosphate + Geranylgeranyl diphosphate (R02061, EC 2.5.1.29). Catalysed by geranylgeranyl diphosphate synthase, type III: qm.

Photorespiration (module M00532, partly present):
1) D-Ribulose 1,5-bisphosphate <=> 2-Phosphoglycolate + 3-Phospho-D-glycerate. Reaction R03140. No gene is listed for this step.
2) 2-Phosphoglycolate <=> Glycolate. 2-Phosphoglycolate + H2O <=> Glycolate + Orthophosphate (R01334, EC 3.1.3.18). Catalysed by phosphoglycolate phosphatase: 109862956.
3) Glycolate + Oxygen <=> Glyoxylate + Hydrogen peroxide (R00475, EC 1.1.3.15). Catalysed by (S)-2-hydroxy-acid oxidase: Hao (109854908).
4) Hydrogen peroxide <=> Oxygen. 2 Hydrogen peroxide <=> Oxygen + 2 H2O (R00009, EC 1.11.1.6). Catalysed by catalase: Cat (109851989).
5) From the product of step 3: Glyoxylate + L-Glutamate <=> 2-Oxoglutarate + Glycine. Glycine + 2-Oxoglutarate <=> Glyoxylate + L-Glutamate (R00372, EC 2.6.1.44). Catalysed by alanine-glyoxylate transaminase / serine-glyoxylate transaminase / serine-pyruvate transaminase: Agxt (109864093).
  Alternative to step 5: Glyoxylate => Glycine. L-Alanine + Glyoxylate <=> Pyruvate + Glycine (R00369, EC 2.6.1.44). Catalysed by alanine-glyoxylate transaminase / serine-glyoxylate transaminase / serine-pyruvate transaminase: Agxt.
6) Glycine <=> L-Serine. 5,10-Methylenetetrahydrofolate + Glycine + H2O <=> Tetrahydrofolate + L-Serine (R00945, EC 2.1.2.1). Catalysed by glycine hydroxymethyltransferase: 109853090, 109853115.
7) L-Serine + Glyoxylate <=> Hydroxypyruvate + Glycine (R00588, EC 2.6.1.45). Catalysed by alanine-glyoxylate transaminase / serine-glyoxylate transaminase / serine-pyruvate transaminase: Agxt.
8) Hydroxypyruvate <=> D-Glycerate. D-Glycerate + NAD+ <=> Hydroxypyruvate + NADH + H+ (R01388, EC 1.1.1.81). Catalysed by glyoxylate/hydroxypyruvate reductase: 109852568, 109854288. Alternatively: D-Glycerate + NADP+ <=> Hydroxypyruvate + NADPH + H+ (R01392, EC 1.1.1.79, 1.1.1.81). Catalysed by glyoxylate/hydroxypyruvate reductase: 109852568, 109854288.
9) D-Glycerate <=> 3-Phospho-D-glycerate. Reaction R01514. No gene is listed for this step.
10) From the product of step 7: Glycine <=> Ammonia. Glycine + Tetrahydrofolate + NAD+ <=> 5,10-Methylenetetrahydrofolate + Ammonia + CO2 + NADH + H+ (R01221, EC 1.4.1.27). Catalysed by glycine cleavage system P protein (glycine dehydrogenase): 109856149; dihydrolipoyl dehydrogenase: 109851652; glycine cleavage system T protein (aminomethyltransferase): 109853563; glycine cleavage system H protein: ppl (109853177).

Heme biosynthesis, plants and bacteria, glutamate => heme (module M00121, partly present):
1) L-Glutamate <=> L-Glutamyl-tRNA(Glu). tRNA(Glu) + L-Glutamate + ATP <=> L-Glutamyl-tRNA(Glu) + Diphosphate + AMP (R05578, EC 6.1.1.17). Catalysed by glutamyl-tRNA synthetase: GluRS-m (109863353); bifunctional glutamyl/prolyl-tRNA synthetase: GluProRS (109852273).
2) L-Glutamyl-tRNA(Glu) <=> (S)-4-Amino-5-oxopentanoate. Reaction R04109. No gene is listed for this step.
3) (S)-4-Amino-5-oxopentanoate <=> 5-Aminolevulinate. Reaction R02272. No gene is listed for this step.
4) 5-Aminolevulinate <=> Porphobilinogen. Reaction R00036. No gene is listed for this step.
5) Porphobilinogen <=> Hydroxymethylbilane. 4 Porphobilinogen + H2O <=> Hydroxymethylbilane + 4 Ammonia (R00084, EC 2.5.1.61). Catalysed by hydroxymethylbilane synthase: l(3)02640 (109857973).
6) Hydroxymethylbilane <=> Uroporphyrinogen III. Hydroxymethylbilane <=> Uroporphyrinogen III + H2O (R03165, EC 4.2.1.75). Catalysed by uroporphyrinogen-III synthase: Uros1 (109855561).
7) Uroporphyrinogen III <=> Coproporphyrinogen III. Uroporphyrinogen III <=> Coproporphyrinogen III + 4 CO2 (R03197, EC 4.1.1.37). Catalysed by uroporphyrinogen decarboxylase: Urod (109861459).
8) Coproporphyrinogen III <=> Protoporphyrinogen IX. Coproporphyrinogen III + Oxygen <=> Protoporphyrinogen IX + 2 CO2 + 2 H2O (R03220, EC 1.3.3.3). Catalysed by coproporphyrinogen III oxidase: Coprox (109856988).
9) Protoporphyrinogen IX <=> Protoporphyrin. Protoporphyrinogen IX + 3 Oxygen <=> Protoporphyrin + 3 Hydrogen peroxide (R03222, EC 1.3.3.4). Catalysed by protoporphyrinogen/coproporphyrinogen III oxidase: Ppox (109863379).
10) Protoporphyrin <=> Heme. Protoporphyrin + Fe2+ <=> Heme + 2 H+ (R00310, EC 4.98.1.1). Catalysed by protoporphyrin/coproporphyrin ferrochelatase: FeCH (109859653).

Glyoxylate cycle (module M00012, partly present):
1) Acetyl-CoA + Oxaloacetate <=> Citrate. Citrate + CoA <=> Acetyl-CoA + H2O + Oxaloacetate (R00351, EC 2.3.3.1). Catalysed by citrate synthase: 109857424, kdn (109861304).
2) Citrate <=> cis-Aconitate. Citrate <=> cis-Aconitate + H2O (R01325, EC 4.2.1.3). Catalysed by aconitate hydratase: 109852318, 109852702.
3) cis-Aconitate <=> Isocitrate. Isocitrate <=> cis-Aconitate + H2O (R01900, EC 4.2.1.3). Catalysed by aconitate hydratase: 109852318, 109852702.
4) Isocitrate <=> Glyoxylate. Reaction R00479. No gene is listed for this step.
5) Acetyl-CoA + Glyoxylate => (S)-Malate. Reaction R00472 or R00473 then R10612. No gene is listed for this step.
6) (S)-Malate <=> Oxaloacetate. (S)-Malate + NAD+ <=> Oxaloacetate + NADH + H+ (R00342, EC 1.1.1.37). Catalysed by malate dehydrogenase: Mdh1 (109853049); malate dehydrogenase: Mdh2 (109854564), 109858927.

Further reactions:
  4,4-Dimethyl-5alpha-cholesta-8,14,24-trien-3beta-ol <=> 14-Demethyllanosterol. 14-Demethyllanosterol + NADP+ <=> 4,4-Dimethyl-5alpha-cholesta-8,14,24-trien-3beta-ol + NADPH + H+ (R05639, EC 1.3.1.70). Catalysed by Delta14-sterol reductase (lamin-B receptor): LBR (109864098).
  OPC8-CoA <=> trans-2-Enoyl-OPC8-CoA. OPC8-CoA + FAD <=> trans-2-Enoyl-OPC8-CoA + FADH2 (R07888, EC 1.3.3.6). Catalysed by acyl-CoA oxidase: 109856531, 109862757.
  OPC6-CoA <=> trans-2-Enoyl-OPC6-CoA. OPC6-CoA + FAD <=> trans-2-Enoyl-OPC6-CoA + FADH2 (R07892, EC 1.3.3.6). Catalysed by acyl-CoA oxidase: 109856531, 109862757.
  OPC4-CoA <=> trans-2-Enoyl-OPC4-CoA. OPC4-CoA + FAD <=> trans-2-Enoyl-OPC4-CoA + FADH2 (R07896, EC 1.3.3.6). Catalysed by acyl-CoA oxidase: 109856531, 109862757.
  4-Coumarate <=> p-Coumaroyl-CoA. ATP + 4-Coumarate + CoA <=> AMP + Diphosphate + p-Coumaroyl-CoA (R01616, EC 6.2.1.12). Catalysed by 4-coumarate--CoA ligase: 109852625, 109856734, 109856770, 109857990, 109857991, 109858003, 109858004, 109858010, 109858233, 109858240, 109860072, 109863234, 109863634.
  3-Methyl-2-oxobutanoic acid <=> L-Valine. L-Valine + 2-Oxoglutarate <=> 3-Methyl-2-oxobutanoic acid + L-Glutamate (R01214, EC 2.6.1.42). Catalysed by branched-chain amino acid aminotransferase: Bcat (109853236).
  (S)-3-Methyl-2-oxopentanoic acid <=> L-Isoleucine. L-Isoleucine + 2-Oxoglutarate <=> (S)-3-Methyl-2-oxopentanoic acid + L-Glutamate (R02199, EC 2.6.1.42). Catalysed by branched-chain amino acid aminotransferase: Bcat.
  Riboflavin <=> FMN. ATP + Riboflavin <=> ADP + FMN (R00549, EC 2.7.1.26). Catalysed by riboflavin kinase: Rfk (109858697).
  FMN <=> FAD. ATP + FMN <=> Diphosphate + FAD (R00161, EC 2.7.7.2). Catalysed by FAD synthetase: 109852122, 109860809.
  4-Hydroxybenzoate + all-trans-Polyprenyl diphosphate <=> 4-Hydroxy-3-polyprenylbenzoate. all-trans-Polyprenyl diphosphate + 4-Hydroxybenzoate <=> 4-Hydroxy-3-polyprenylbenzoate + Diphosphate (R05000, EC 2.5.1.39). Catalysed by 4-hydroxybenzoate polyprenyltransferase: Coq2 (109864247).
  2-Methoxy-6-all-trans-polyprenyl-1,4-benzoquinol <=> 5-Methoxy-2-methyl-3-(all-trans-polyprenyl)benzene-1,4-diol. S-Adenosyl-L-methionine + 2-Methoxy-6-all-trans-polyprenyl-1,4-benzoquinol <=> S-Adenosyl-L-homocysteine + 5-Methoxy-2-methyl-3-(all-trans-polyprenyl)benzene-1,4-diol (R09737, EC 2.1.1.201). Catalysed by 2-methoxy-6-polyprenyl-1,4-benzoquinol methylase: Coq5 (109853484).
  5-Methoxy-2-methyl-3-(all-trans-polyprenyl)benzene-1,4-diol <=> 3-Demethylubiquinol. 5-Methoxy-2-methyl-3-(all-trans-polyprenyl)benzene-1,4-diol + Reduced acceptor + Oxygen <=> 3-Demethylubiquinol + Acceptor + H2O (R12067, EC 1.14.99.60). Catalysed by 3-demethoxyubiquinol 3-hydroxylase: Coq7 (109854137).
  D-Fructose 6-phosphate <=> D-Mannose 6-phosphate. D-Mannose 6-phosphate <=> D-Fructose 6-phosphate (R00772, EC 5.3.1.8). Catalysed by mannose-6-phosphate isomerase: Mpi (109863188).
  D-Mannose 6-phosphate <=> D-Mannose 1-phosphate (R01818, EC 5.4.2.8). Catalysed by phosphomannomutase: Pmm2 (109858428).
  D-Mannose 1-phosphate <=> GDP-mannose. GTP + D-Mannose 1-phosphate <=> Diphosphate + GDP-mannose (R00885, EC 2.7.7.13). Catalysed by mannose-1-phosphate guanylyltransferase: Gmppa (109858716), Gmppb (109858812).
  Glycine <=> 5-Aminolevulinate. Succinyl-CoA + Glycine <=> 5-Aminolevulinate + CoA + CO2 (R00830, EC 2.3.1.37). Catalysed by 5-aminolevulinate synthase: Alas (109852265).
  L-Methionine <=> S-Adenosyl-L-methionine. Orthophosphate + Diphosphate + S-Adenosyl-L-methionine <=> ATP + L-Methionine + H2O (R00177, EC 2.5.1.6). Catalysed by S-adenosylmethionine synthetase: Sam-S (109851975).
  L-Tryptophan <=> Tryptamine. L-Tryptophan <=> Tryptamine + CO2 (R00685, EC 4.1.1.105, 4.1.1.28). Catalysed by aromatic-L-amino-acid/L-tryptophan decarboxylase: 109851785, Ddc (109851786).
  Amylose <=> Starch (R02110, EC 2.4.1.18). Catalysed by 1,4-alpha-glucan branching enzyme: AGBE (109859133).
  Ammonia <=> L-Glutamine. ATP + L-Glutamate + Ammonia <=> ADP + Orthophosphate + L-Glutamine (R00253, EC 6.3.1.2). Catalysed by glutamine synthetase: Gs2 (109855361).
  L-Glutamine <=> Carbamoyl phosphate. 2 ATP + L-Glutamine + HCO3- + H2O <=> 2 ADP + Orthophosphate + L-Glutamate + Carbamoyl phosphate (R00575, EC 6.3.5.5). Catalysed by carbamoyl-phosphate synthase / aspartate carbamoyltransferase / dihydroorotase: rudimentary (109855546).
  L-Citrulline <=> N-(L-Arginino)succinate. ATP + L-Citrulline + L-Aspartate <=> AMP + Diphosphate + N-(L-Arginino)succinate (R01954, EC 6.3.4.5). Catalysed by argininosuccinate synthase: Ass (109854459).
  L-Aspartate <=> beta-Alanine. L-Aspartate <=> beta-Alanine + CO2 (R00489, EC 4.1.1.11, 4.1.1.15). Catalysed by glutamate decarboxylase: Gad1 (109852216); sulfinoalanine decarboxylase / aspartate 1-decarboxylase: black (109859029), 109860485.
  Phenylpyruvate <=> L-Phenylalanine. L-Phenylalanine + 2-Oxoglutarate <=> Phenylpyruvate + L-Glutamate (R00694, EC 2.6.1.1, 2.6.1.5). Catalysed by tyrosine aminotransferase: Tat (109851780); aspartate aminotransferase, cytoplasmic: Got1 (109855172); aspartate aminotransferase, mitochondrial: Got2 (109855208).
  trans,trans-Farnesyl diphosphate <=> ditrans,polycis-Polyprenyl diphosphate. trans,trans-Farnesyl diphosphate + n Isopentenyl diphosphate <=> ditrans,polycis-Polyprenyl diphosphate + n Diphosphate (R05556, EC 2.5.1.87). Catalysed by ditrans,polycis-polyprenyl diphosphate synthase: Dhdds (109860006); dehydrodolichyl diphosphate syntase complex subunit NUS1: Tango14 (109863897).
  trans,trans-Farnesyl diphosphate <=> all-trans-Decaprenyl diphosphate. trans,trans-Farnesyl diphosphate + 7 Isopentenyl diphosphate <=> all-trans-Decaprenyl diphosphate + 7 Diphosphate (R09249, EC 2.5.1.91). Catalysed by decaprenyl-diphosphate synthase subunit 1: qless (109861782); decaprenyl-diphosphate synthase subunit 2: Pdss2 (109864102).
  trans,trans-Farnesyl diphosphate <=> S-Farnesyl protein. trans,trans-Farnesyl diphosphate + Protein-cysteine <=> S-Farnesyl protein + Diphosphate (R09844, EC 2.5.1.58). Catalysed by protein farnesyltransferase subunit beta: Fntb (109859262); protein farnesyltransferase/geranylgeranyltransferase type-1 subunit alpha: Fnta (109854492).
  S-Farnesyl protein <=> Protein C-terminal S-farnesyl-L-cysteine. S-Farnesyl protein + H2O <=> Protein C-terminal S-farnesyl-L-cysteine + Peptide (R09845, EC 3.4.24.84). Catalysed by STE24 endopeptidase: 109851860; intramembrane prenyl-peptidase: Sras (109857733).
  Protein C-terminal S-farnesyl-L-cysteine <=> Protein C-terminal S-farnesyl-L-cysteine methyl ester. S-Adenosyl-L-methionine + Protein C-terminal S-farnesyl-L-cysteine <=> S-Adenosyl-L-homocysteine + Protein C-terminal S-farnesyl-L-cysteine methyl ester (R04496, EC 2.1.1.100). Catalysed by protein-S-isoprenylcysteine O-methyltransferase: ste14 (109855265).
  Farnesylcysteine <=> 2-trans,6-trans-Farnesal. Farnesylcysteine + Oxygen + H2O <=> 2-trans,6-trans-Farnesal + L-Cysteine + Hydrogen peroxide (R09562, EC 1.8.3.5, 1.8.3.6). Catalysed by prenylcysteine oxidase / farnesylcysteine lyase: 109852538.
  Acyl-carrier protein + Malonyl-CoA <=> Malonyl-[acyl-carrier protein]. Malonyl-CoA + Acyl-carrier protein <=> CoA + Malonyl-[acyl-carrier protein] (R01626, EC 2.3.1.39). Catalysed by [acyl-carrier-protein] S-malonyltransferase: beg (109854907).
  Acetyl-CoA + Oxaloacetate <=> Citrate. ATP + Citrate + CoA <=> ADP + Orthophosphate + Acetyl-CoA + Oxaloacetate (R00352, EC 2.3.3.8). Catalysed by ATP citrate (pro-S)-lyase: ATPCL (109855528).
  Acetyl-CoA <=> Malonyl-CoA. ATP + Acetyl-CoA + HCO3- <=> ADP + Orthophosphate + Malonyl-CoA (R00742, EC 6.4.1.2). Catalysed by acetyl-CoA carboxylase / biotin carboxylase 1: ACC (109858976).
  Acetaldehyde <=> Acetate. Acetaldehyde + NAD+ + H2O <=> Acetate + NADH + H+ (R00710, EC 1.2.1.3). Catalysed by aldehyde dehydrogenase (NAD+): 109852853, Aldh (109863680); aldehyde dehydrogenase family 7 member A1: Aldh7A1 (109862314).
  Acetate <=> Acetyl-CoA. ATP + Acetate + CoA <=> AMP + Diphosphate + Acetyl-CoA (R00235, EC 6.2.1.1). Catalysed by acetyl-CoA synthetase: AcCoAS (109862126).
  Propanoyl-CoA + Acetyl-CoA <=> 2-Methylacetoacetyl-CoA. Propanoyl-CoA + Acetyl-CoA <=> CoA + 2-Methylacetoacetyl-CoA (R00927, EC 2.3.1.16). Catalysed by acetyl-CoA acyltransferase 2: yip2; acetyl-CoA acyltransferase: Mtpbeta.
  trans-Cinnamate <=> Cinnamoyl-CoA. ATP + trans-Cinnamate + CoA <=> AMP + Diphosphate + Cinnamoyl-CoA (R02255, EC 6.2.1.12). Catalysed by 4-coumarate--CoA ligase: 109852625, 109856734, 109856770, 109857990, 109857991, 109858003, 109858004, 109858010, 109858233, 109858240, 109860072, 109863234, 109863634.
  Very-long-chain acyl-CoA + Malonyl-CoA <=> Very-long-chain 3-oxoacyl-CoA. Very-long-chain acyl-CoA + Malonyl-CoA <=> Very-long-chain 3-oxoacyl-CoA + CO2 + CoA (R10825, EC 2.3.1.199). Catalysed by elongation of very long chain fatty acids protein 6: Baldspot (109863440); elongation of very long chain fatty acids protein 1: 109854968, 109854969; elongation of very long chain fatty acids protein 4: 109852988, bond (109856621), 109861827; elongation of very long chain fatty acids protein 7: 109855314, 109856612, 109856614, sit (109856616), 109856617, 109857837, 109858185, 109859752, 109861511, 109861512, 109861630, 109861631, 109863095.
  Malonyl-CoA <=> Dodecanoyl-[acyl-carrier protein]. Malonyl-CoA + Acetyl-CoA <=> Dodecanoyl-[acyl-carrier protein] (R11671). Catalysed by [acyl-carrier-protein] S-malonyltransferase: beg.
  4-Hydroxybenzoate + all-trans-Nonaprenyl diphosphate <=> 3-Nonaprenyl-4-hydroxybenzoate. all-trans-Nonaprenyl diphosphate + 4-Hydroxybenzoate <=> Diphosphate + 3-Nonaprenyl-4-hydroxybenzoate (R07273, EC 2.5.1.39). Catalysed by 4-hydroxybenzoate polyprenyltransferase: Coq2.
  L-Aspartate <=> Oxaloacetate. L-Aspartate + 2-Oxoglutarate <=> Oxaloacetate + L-Glutamate (R00355, EC 2.6.1.1). Catalysed by aspartate aminotransferase, cytoplasmic: Got1; aspartate aminotransferase, mitochondrial: Got2.
  Pyruvate <=> Phosphoenolpyruvate. ATP + Pyruvate <=> ADP + Phosphoenolpyruvate (R00200, EC 2.7.1.40). Catalysed by pyruvate kinase: 109854029.
  Pyruvate <=> Acetyl-CoA. Pyruvate + CoA + NAD+ <=> Acetyl-CoA + CO2 + NADH + H+ (R00209, EC 1.2.1.104). Catalysed by pyruvate dehydrogenase E1 component subunit alpha: 109856791, 109859076; pyruvate dehydrogenase E1 component subunit beta: 109861210, Pdhb (109861594); dihydrolipoyl dehydrogenase: 109851652; pyruvate dehydrogenase E2 component (dihydrolipoyllysine-residue acetyltransferase): 109853219, muc (109864100).
  Oxaloacetate <=> Phosphoenolpyruvate. GTP + Oxaloacetate <=> GDP + Phosphoenolpyruvate + CO2 (R00431, EC 4.1.1.32). Catalysed by phosphoenolpyruvate carboxykinase (GTP): 109857582.
  Oxaloacetate <=> Phosphoenolpyruvate. ITP + Oxaloacetate <=> IDP + Phosphoenolpyruvate + CO2 (R00726, EC 4.1.1.32). Catalysed by phosphoenolpyruvate carboxykinase (GTP): 109857582.
  Caffeate <=> Caffeoyl-CoA. ATP + Caffeate + CoA <=> AMP + Diphosphate + Caffeoyl-CoA (R01943, EC 6.2.1.12). Catalysed by 4-coumarate--CoA ligase: 109852625, 109856734, 109856770, 109857990, 109857991, 109858003, 109858004, 109858010, 109858233, 109858240, 109860072, 109863234, 109863634.
  Ferulate <=> Feruloyl-CoA. ATP + Ferulate + CoA <=> AMP + Diphosphate + Feruloyl-CoA (R02194, EC 6.2.1.12). Catalysed by 4-coumarate--CoA ligase: 109852625, 109856734, 109856770, 109857990, 109857991, 109858003, 109858004, 109858010, 109858233, 109858240, 109860072, 109863234, 109863634.
  Sinapyl alcohol <=> Syringyl lignin (R03919, EC 1.11.1.7). Catalysed by peroxidase: 109863935; peroxiredoxin 6: Prx6a (109853938).
  Sinapate <=> Sinapoyl-CoA. ATP + Sinapate + CoA <=> AMP + Diphosphate + Sinapoyl-CoA (R02221, EC 6.2.1.12). Catalysed by 4-coumarate--CoA ligase: 109852625, 109856734, 109856770, 109857990, 109857991, 109858003, 109858004, 109858010, 109858233, 109858240, 109860072, 109863234, 109863634.
  5-Hydroxyferulic acid <=> 5-Hydroxyferuloyl-CoA. 5-Hydroxyferulic acid + CoA + ATP <=> 5-Hydroxyferuloyl-CoA + AMP + Diphosphate (R06583, EC 6.2.1.12). Catalysed by 4-coumarate--CoA ligase: 109852625, 109856734, 109856770, 109857990, 109857991, 109858003, 109858004, 109858010, 109858233, 109858240, 109860072, 109863234, 109863634.
  3,4-Dihydroxy-L-phenylalanine <=> Dopamine. 3,4-Dihydroxy-L-phenylalanine <=> Dopamine + CO2 (R02080, EC 4.1.1.28). Catalysed by aromatic-L-amino-acid/L-tryptophan decarboxylase: 109851785, Ddc.
  L-Tyrosine <=> 3-(4-Hydroxyphenyl)pyruvate. L-Tyrosine + 2-Oxoglutarate <=> 3-(4-Hydroxyphenyl)pyruvate + L-Glutamate (R00734, EC 2.6.1.1, 2.6.1.5). Catalysed by tyrosine aminotransferase: Tat; aspartate aminotransferase, cytoplasmic: Got1; aspartate aminotransferase, mitochondrial: Got2.
  L-Tyrosine <=> Tyramine. L-Tyrosine <=> Tyramine + CO2 (R00736, EC 4.1.1.28). Catalysed by aromatic-L-amino-acid/L-tryptophan decarboxylase: 109851785, Ddc.
  L-Tyrosine <=> 3,4-Dihydroxy-L-phenylalanine. L-Tyrosine + Tetrahydrobiopterin + Oxygen <=> 3,4-Dihydroxy-L-phenylalanine + 4a-Hydroxytetrahydrobiopterin (R07212, EC 1.14.16.2). Catalysed by tyrosine 3-monooxygenase: ple (109861504).
  Coniferyl alcohol <=> Guaiacyl lignin (R02596, EC 1.11.1.7). Catalysed by peroxidase: 109863935; peroxiredoxin 6: Prx6a.
  4-Coumaryl alcohol <=> p-Hydroxyphenyl lignin (R04007, EC 1.11.1.7). Catalysed by peroxidase: 109863935; peroxiredoxin 6: Prx6a.
  Dimethylallyl diphosphate <=> tRNA containing 6-isopentenyladenosine. Dimethylallyl diphosphate + tRNA adenine <=> Diphosphate + tRNA containing 6-isopentenyladenosine (R01122, EC 2.5.1.75). Catalysed by tRNA dimethylallyltransferase: 109853080.
  Menaquinol <=> 2,3-Epoxymenaquinone. 2,3-Epoxymenaquinone + Gla protein + H2O <=> Menaquinol + Gla protein precursor + CO2 + Oxygen (R09991, EC 4.1.1.90). Catalysed by vitamin K-dependent gamma-carboxylase: GC (109860098).
  Menaquinone <=> 2,3-Epoxymenaquinone. 2,3-Epoxymenaquinone + Dithiothreitol <=> Menaquinone + Oxidized dithiothreitol + H2O (R09992, EC 1.17.4.4). Catalysed by vitamin-K-epoxide reductase (warfarin-sensitive): Vkor (109856097).
  Phylloquinone <=> Vitamin K1 epoxide. Phylloquinone + Oxidized dithiothreitol + H2O <=> Vitamin K1 epoxide + Dithiothreitol (R03511, EC 1.17.4.4). Catalysed by vitamin-K-epoxide reductase (warfarin-sensitive): Vkor.
  Phylloquinol <=> Vitamin K1 epoxide. Gla protein + Vitamin K1 epoxide + H2O <=> Gla protein precursor + Phylloquinol + CO2 + Oxygen (R05144, EC 4.1.1.90). Catalysed by vitamin K-dependent gamma-carboxylase: GC.
  L-Histidine <=> Histamine. L-Histidine <=> Histamine + CO2 (R01167, EC 4.1.1.22). Catalysed by histidine decarboxylase: Hdc (109856628).
  L-Glutamate <=> 2-Oxoglutarate. 2 L-Glutamate + NAD+ <=> L-Glutamine + 2-Oxoglutarate + NADH + H+ (R00093, EC 1.4.1.14). Catalysed by glutamate synthase (NADH): 109859877.
  2-Oxoglutarate <=> Succinyl-CoA. 2-Oxoglutarate + CoA + NAD+ <=> Succinyl-CoA + CO2 + NADH + H+ (R08549, EC 1.2.1.105). Catalysed by 2-oxoglutarate dehydrogenase E1 component: Nc73EF (109851913), 109857160; dihydrolipoyl dehydrogenase: 109851652; 2-oxoglutarate dehydrogenase E2 component (dihydrolipoamide succinyltransferase): 109857774.
  L-Glutamate <=> L-Glutamyl 5-phosphate. ATP + L-Glutamate <=> ADP + L-Glutamyl 5-phosphate (R00239, EC 2.7.2.11). Catalysed by delta-1-pyrroline-5-carboxylate synthetase: P5CS (109853228).
  Uroporphyrinogen I <=> Coproporphyrinogen I. Uroporphyrinogen I <=> Coproporphyrinogen I + 4 CO2 (R04972, EC 4.1.1.37). Catalysed by uroporphyrinogen decarboxylase: Urod.
  Coproporphyrinogen III <=> Coproporphyrin III. Coproporphyrinogen III + 3 Oxygen <=> Coproporphyrin III + 3 Hydrogen peroxide (R04178, EC 1.3.3.15). Catalysed by protoporphyrinogen/coproporphyrinogen III oxidase: Ppox.
  Heme <=> Biliverdin. Heme + 3 [Reduced NADPH---hemoprotein reductase] + 3 Oxygen <=> Biliverdin + CO + Fe2+ + 3 [Oxidized NADPH---hemoprotein reductase] + 3 H2O (R00311, EC 1.14.14.18). Catalysed by heme oxygenase 2: Ho (109860607).
  Heme <=> Heme O. Heme + H2O + trans,trans-Farnesyl diphosphate <=> Heme O + Diphosphate (R07411, EC 2.5.1.141). Catalysed by heme o synthase: Cox10 (109858439).
  Heme O <=> Heme A. Heme O + H2O + 2 Acceptor <=> Heme A + 2 Reduced acceptor (R07412, EC 1.17.99.9). Catalysed by heme a synthase: 109853208.
  3-Phospho-D-glycerate <=> 3-Phospho-D-glyceroyl phosphate. ATP + 3-Phospho-D-glycerate <=> ADP + 3-Phospho-D-glyceroyl phosphate (R01512, EC 2.7.2.3). Catalysed by phosphoglycerate kinase: Pgk (109854248).
  3-Phospho-D-glycerate <=> 3-Phosphonooxypyruvate. 3-Phospho-D-glycerate + NAD+ <=> 3-Phosphonooxypyruvate + NADH + H+ (R01513, EC 1.1.1.95). Catalysed by D-3-phosphoglycerate dehydrogenase / 2-oxoglutarate reductase: 109856485.
  L-Serine <=> O-Phospho-L-serine. O-Phospho-L-serine + H2O <=> L-Serine + Orthophosphate (R00582, EC 3.1.3.3). Catalysed by phosphoserine phosphatase: aay (109860763).
  O-Phospho-L-serine <=> 3-Phosphonooxypyruvate. O-Phospho-L-serine + 2-Oxoglutarate <=> 3-Phosphonooxypyruvate + L-Glutamate (R04173, EC 2.6.1.52). Catalysed by phosphoserine aminotransferase: 109854030.
  L-Serine <=> L-Cysteine. L-Serine + Hydrogen sulfide <=> L-Cysteine + H2O (R00891, EC 4.2.1.22). Catalysed by cystathionine beta-synthase: Cbs (109853767).
  L-Serine <=> L-Cystathionine. L-Serine + L-Homocysteine <=> L-Cystathionine + H2O (R01290, EC 4.2.1.22). Catalysed by cystathionine beta-synthase: Cbs.
  L-Cystathionine <=> L-Cysteine. L-Cystathionine + H2O <=> L-Cysteine + Ammonia + 2-Oxobutanoate (R01001, EC 4.4.1.1). Catalysed by cystathionine gamma-lyase: Cth (109855315).
  L-Cystathionine <=> L-Homocysteine. L-Cystathionine + H2O <=> L-Homocysteine + Ammonia + Pyruvate (R01286, EC 4.4.1.13). Catalysed by kynurenine---oxoglutarate transaminase / cysteine-S-conjugate beta-lyase / glutamine---phenylpyruvate transaminase: Kyat (109856505).
  2-Oxo-5-methylthiopentanoic acid <=> Homomethionine. 2-Oxo-5-methylthiopentanoic acid + L-Amino acid <=> Homomethionine + 2-Oxo acid (R08622, EC 2.6.1.-). Catalysed by branched-chain amino acid aminotransferase: Bcat.
  L-Homocysteine <=> L-Methionine. S-Methyl-L-methionine + L-Homocysteine <=> 2 L-Methionine (R11063, EC 2.1.1.10). Catalysed by homocysteine S-methyltransferase: 109851981, 109851982.
  D-Glycerate <=> 2-Phospho-D-glycerate. D-Glycerate + ATP <=> 2-Phospho-D-glycerate + ADP (R08572, EC 2.7.1.165). Catalysed by glycerate 2-kinase: 109853138.
  2-Phospho-D-glycerate <=> Phosphoenolpyruvate. 2-Phospho-D-glycerate <=> Phosphoenolpyruvate + H2O (R00658, EC 4.2.1.11). Catalysed by enolase 1/2/3: Eno (109859618), 109862127.
  2-Phospho-D-glycerate <=> 3-Phospho-D-glycerate (R01518, EC 5.4.2.11). Catalysed by 2,3-bisphosphoglycerate-dependent phosphoglycerate mutase: Pglym78 (109857691).
  Ammonia <=> L-Glutamine. L-Glutamine + H2O <=> L-Glutamate + Ammonia (R00256, EC 3.5.1.2, 6.3.5.5). Catalysed by glutaminase: GLS (109851920); carbamoyl-phosphate synthase / aspartate carbamoyltransferase / dihydroorotase: rudimentary.
  L-Proline <=> (S)-1-Pyrroline-5-carboxylate. L-Proline + NAD+ <=> (S)-1-Pyrroline-5-carboxylate + NADH + H+ (R01248, EC 1.5.1.2). Catalysed by pyrroline-5-carboxylate reductase: 109852107, P5cr (109856820).
  L-Proline <=> (S)-1-Pyrroline-5-carboxylate. L-Proline + NADP+ <=> (S)-1-Pyrroline-5-carboxylate + NADPH + H+ (R01251, EC 1.5.1.2). Catalysed by pyrroline-5-carboxylate reductase: 109852107, P5cr.
  L-Proline <=> (S)-1-Pyrroline-5-carboxylate. L-Proline + Quinone <=> (S)-1-Pyrroline-5-carboxylate + Hydroquinone (R01253, EC 1.5.5.2). Catalysed by proline dehydrogenase: slgA (109859956).
  ATP + Glycerol <=> ADP + sn-Glycerol 3-phosphate (R00847, EC 2.7.1.30). Catalysed by glycerol kinase: Gk1 (109856184), 109856949, 109864141.
  ADP <=> ATP. ATP + H2O <=> ADP + Orthophosphate (R00086, EC 3.6.1.15). Catalysed by nucleoside-triphosphatase: 109854897.
  ATP + 1-Acylglycerol <=> ADP + 1-Acyl-sn-glycerol 3-phosphate (R02757, EC 2.7.1.94). Catalysed by acylglycerol kinase: Mulk (109855754).
  Links 1-Acylglycerol and Glycerol. 1-Acylglycerol + H2O <=> Glycerol + Fatty acid (R01351, EC 3.1.1.23). Catalysed by abhydrolase domain-containing protein 16A: 109854520.
  Links Glycerol and D-Glyceraldehyde. Glycerol + NAD+ <=> D-Glyceraldehyde + NADH + H+ (R01036, EC 1.1.1.21). Catalysed by aldehyde reductase: 109860821.
  Links D-Glyceraldehyde and D-Glycerate. D-Glyceraldehyde + NAD+ + H2O <=> D-Glycerate + NADH + H+ (R01752, EC 1.2.1.3). Catalysed by aldehyde dehydrogenase (NAD+): 109852853, Aldh; aldehyde dehydrogenase family 7 member A1: Aldh7A1.
  Links Triacylglycerol and 1,2-Diacyl-sn-glycerol. Triacylglycerol + H2O <=> 1,2-Diacyl-sn-glycerol + Fatty acid (R02250, EC 3.1.1.3). Catalysed by pancreatic triacylglycerol lipase: 109852370, 109854836, 109855114, 109855453, 109856946, 109858635, 109864006; patatin-like phospholipase domain-containing protein 2: bmm (109852332).
  1,2-Diacyl-sn-glycerol <=> Phosphatidate. Phosphatidate + H2O <=> 1,2-Diacyl-sn-glycerol + Orthophosphate (R02239, EC 3.1.3.4). Catalysed by phospholipid phosphatase: 109854833, wun (109858434); phosphatidate phosphatase LPIN: Lpin (109859505); diacylglycerol diphosphate phosphatase / phosphatidate phosphatase: 109853845.
  Phosphatidylserine <=> Phosphatidylethanolamine. Phosphatidylserine <=> Phosphatidylethanolamine + CO2 (R02055, EC 4.1.1.65). Catalysed by phosphatidylserine decarboxylase: Pisd (109853907).
  Phosphatidylethanolamine <=> Phosphatidate. Phosphatidylethanolamine + H2O <=> Ethanolamine + Phosphatidate (R02051, EC 3.1.4.4). Catalysed by phospholipase D1/2: Pld (109854134); phospholipase D3/4: 109853250.
  Phosphatidate <=> CDP-diacylglycerol. CTP + Phosphatidate <=> Diphosphate + CDP-diacylglycerol (R01799, EC 2.7.7.41). Catalysed by phosphatidate cytidylyltransferase: Cds (109857370).
  Phosphatidylcholine <=> Phosphatidate. Phosphatidylcholine + H2O <=> Phosphatidate + Choline (R01310, EC 3.1.4.4). Catalysed by phospholipase D1/2: Pld; phospholipase D3/4: 109853250.
  Phosphatidate <=> 1-Acyl-sn-glycerol 3-phosphate. Phosphatidate + CoA <=> 1-Acyl-sn-glycerol 3-phosphate + Acyl-CoA (R02241, EC 2.3.1.51). Catalysed by lysophosphatidate acyltransferase: Agpat1 (109856843); lysocardiolipin and lysophospholipid acyltransferase: 109863585; lysophospholipid acyltransferase 1/2: oys (109852205); lysophosphatidic acid acyltransferase / lysophosphatidylinositol acyltransferase: 109853185.
  1,2-Diacyl-sn-glycerol <=> Phosphatidate. ATP + 1,2-Diacyl-sn-glycerol <=> ADP + Phosphatidate (R02240, EC 2.7.1.107). Catalysed by diacylglycerol kinase (ATP): Dgkepsilon (109853086), 109854519, Dgk (109856106), rdgA (109859373), 109861855.
